Porphyrin and chlorophyll metabolism in Ligilactobacillus ruminis
Subsystem of Lactobacillus ruminis strain PEL65 (Tjmoutinho/Lactobacillus), a genome-scale metabolic model of Ligilactobacillus ruminis. It holds 23 reactions and 1 gene.
The model file names no subsystems; reactions are grouped by the subsystem or pathway that their identifiers have in BiGG, VMH, KEGG or MetaCyc, so a group may be only a fragment of its pathway.

- ATP + L-Glutamate + tRNA-Glu -> PPi + AMP + H+ + L-Glutamyl-tRNA-Glu in the cytosol. L-Glutamate:tRNA(Glu) ligase (AMP-forming) (EC 6.1.1.17, 6.1.1.24), encoded by 1623_._14_._peg_._146.
- NADP + Cobalt-precorrin 6B -> NADPH + H+ + Cobalt-precorrin 6 in the cytosol. precorrin-6A reductase (EC 1.3.1.54), no gene assigned.
- Nicotinate ribonucleotide + Dimethylbenzimidazole -> H+ + Niacin + alpha-Ribazole 5'-phosphate in the cytosol. Nicotinate-nucleotide:dimethylbenzimidazole phospho-D-ribosyltransferase (EC 2.4.2.21), no gene assigned.
- H2O + alpha-Ribazole 5'-phosphate -> Phosphate + alpha-Ribazole in the cytosol. alpha-ribazole 5-phosphate phosphatase (EC 3.1.3.73), no gene assigned.
- alpha-Ribazole + Adenosylcobinamide-GDP -> H+ + GMP + Calomide in the cytosol. Adenosylcobalamin 5'-phosphate synthase (EC 2.7.8.26), no gene assigned.
- Heme + 2 H+ -> Protoporphyrin + Fe2+ in the cytosol. protoheme ferro-lyase (protoporphyrin-forming) (EC 4.99.1.1), no gene assigned.
- 6 H2O + 2 Protoporphyrin -> 3 O2 + 2 ProtoporphyrinogenIX in the cytosol. Protoporphyrinogen-IX:oxygen oxidoreductase (EC 1.3.3.4), no gene assigned.
- 2 H2O + 2 CO2 + ProtoporphyrinogenIX -> O2 + 2 H+ + CoproporphyrinogenIII in the cytosol. Coproporphyrinogen:oxygen oxidoreductase(decarboxylating) (EC 1.3.3.3), no gene assigned.
- 4 CO2 + CoproporphyrinogenIII -> 4 H+ + UroporphyrinogenIII in the cytosol. Uroporphyrinogen-III carboxy-lyase (EC 4.1.1.37), no gene assigned.
- 2 S-Adenosyl-L-methionine + UroporphyrinogenIII -> 2 S-Adenosyl-homocysteine + H+ + Precorrin 2 in the cytosol. S-Adenosyl-L-methionine:uroporphyrin-III C-methyltransferase (EC 2.1.1.107), no gene assigned.
- S-Adenosyl-homocysteine + H+ + Cobalt-precorrin 5 -> S-Adenosyl-L-methionine + Cobalt-precorrin 4 in the cytosol. cobalt-precorrin-4 methyltransferase (EC 2.1.1.133), no gene assigned.
- S-Adenosyl-homocysteine + Cobalt-precorrin 4 -> S-Adenosyl-L-methionine + Cobalt-precorrin 3 in the cytosol. precorrin-3B C17-methyltransferase (EC 2.1.1.131), no gene assigned.
- NAD + Precorrin 2 -> NADH + 2 H+ + Sirohydrochlorin in the cytosol. S-Adenosyl-L-methionine:uroporphyrin-III C-methyltransferase (EC 1.3.1.76), no gene assigned.
- Sirohydrochlorin + Fe2+ -> 2 H+ + Siroheme in the cytosol. S-Adenosyl-L-methionine:uroporphyrin-III C-methyltransferase (EC 4.99.1.4), no gene assigned.
- 2 H+ + Cobalt-precorrin 2 -> Co2+ + Sirohydrochlorin in the cytosol. sirohydrochlorin cobalt-lyase (EC 4.99.1.3), no gene assigned.
- 2 ADP + 2 Phosphate + 2 L-Glutamate + 2 H+ + Cob(II)yrinate diamide -> 2 H2O + 2 ATP + 2 L-Glutamine + Cobyrinate in the cytosol. cobyrinate:L-glutamine amido-ligase (ADP-forming) (EC 6.3.5.11), no gene assigned.
- Cobyrinate -> 2 H+ + Cobalt-precorrin 8 in the cytosol. precorrin-8X methylmutase (EC 5.4.1.2, 5.4.99.60), no gene assigned.
- ATP + H+ + Cobinamide -> Triphosphate + Adenosyl cobinamide in the cytosol. ATP:cobinamide Cobeta-adenosyltransferase (EC 2.5.1.17), no gene assigned.
- Triphosphate + Adenosyl cobyrinate diamide -> ATP + H+ + Cob(I)yrinate diamide in the cytosol. ATP:cob(I)yrinic acid-a,c-diamide Cobeta-adenosyltransferase (EC 2.5.1.17), no gene assigned.
- ATP + Adenosyl cobinamide -> ADP + H+ + Adenosyl cobinamide phosphate in the cytosol. Adenosyl cobinamide kinase (EC 2.7.1.156), no gene assigned.
- GTP + Adenosyl cobinamide phosphate -> PPi + H+ + Adenosylcobinamide-GDP in the cytosol. Adenosyl cobinamide phosphate guanyltransferase (EC 2.7.7.62), no gene assigned.
- H2O + Adenosyl cobinamide -> 1-Aminopropan-2-ol + Adenosylcobyric acid in the cytosol. adenosylcobinamide amidohydrolase (EC 3.5.1.90), no gene assigned.
- 4 ADP + 4 Phosphate + 4 L-Glutamate + 4 H+ + Adenosylcobyric acid -> 4 H2O + 4 ATP + 4 L-Glutamine + Adenosyl cobyrinate diamide in the cytosol. adenosylcobyric acid synthase (glutamine-hydrolysing) (EC 6.3.5.10), no gene assigned.